AGORA2 Bacillus cereus m1550: Biosynthesis of 12-, 14- and 16-membered macrolides
Organism: Bacillus cereus m1550
3 reactions and 2 genes.

- Avermectin B2b aglycone + S-Adenosyl-L-methionine <=> S-Adenosyl-L-homocysteine + Avermectin A2b aglycone + H+ in the cytosol. S-Adenosyl-L-methionine: Avermectin B2b aglycone methyltransferase, encoded by BCERE0011_RS05655 or WP_000444381.1.
- Avermectin B1a aglycone + S-Adenosyl-L-methionine <=> S-Adenosyl-L-homocysteine + Avermectin A1a aglycone + H+ in the cytosol. S-Adenosyl-L-methionine: Avermectin B1a aglycone methyltransferase, encoded by BCERE0011_RS05655 or WP_000444381.1.
- Avermectin B1b aglycone + S-Adenosyl-L-methionine <=> S-Adenosyl-L-homocysteine + Avermectin A1b aglycone + H+ in the cytosol. S-Adenosyl-L-methionine:  Avermectin B1b aglycone methyltransferase, encoded by BCERE0011_RS05655 or WP_000444381.1.

Genes: BCERE0011_RS05655, WP_000444381.1